Xylene degradation in Escherichia coli O104:H4 (strain 2011C-3493)
Subsystem of Path2Models BMID000000142093, a genome-scale metabolic model of Escherichia coli O104:H4 (strain 2011C-3493). It holds 7 reactions and 8 genes.
The model assigns no subsystems; reactions are grouped by the KEGG pathway of their KEGG reaction, so a group may be only a fragment of its pathway. Arrows are two-way because the pipeline did not curate directions.

reaction | equation | compartment | EC | gene rule | PMID
MNXR3976_i: R02601 | H2O + 2-Hydroxy-2,4-pentadienoate ⇌ 4-hydroxy-2-oxopentanoate | intracellular | 4.2.1.-, 4.2.1.80 | O3K_19725 | -
MNXR2997_i: 4-hydroxy-2-oxopentanoate pyruvate-lyase (acetaldehyde-forming) | pyruvate + acetaldehyde ⇌ 4-hydroxy-2-oxopentanoate | intracellular | 4.1.3.39 | O3K_19715 | -
MNXR353_i: acetaldehyde:NAD+ oxidoreductase (CoA-acetylating) | H(+) + NADH(2-) + acetyl-CoA(4-) ⇌ CoA + acetaldehyde + NAD(+) | intracellular | 1.2.1.10 | O3K_07175 or O3K_14440 or O3K_19720 | -
MNXR15981_i: R05247 | H(+) + NADH(2-) + dioxygen + p-cumate ⇌ cis-5,6-dihydroxy-4-isopropylcyclohexa-1,3-dienecarboxylate + NAD(+) | intracellular | 1.13.11.-, 1.14.12.- | O3K_06705 or O3K_06715 | -
MNXR55808_i: R05297 | 2-Hydroxy-cis-hex-2,4-dienoate + H2O ⇌ 4-hydroxy-2-oxohexanoate | intracellular | 4.2.1.132, 4.2.1.80 | O3K_19725 | -
MNXR2998_i: R05298 | pyruvate + propanal ⇌ 4-hydroxy-2-oxohexanoate | intracellular | 4.1.3.-, 4.1.3.39 | O3K_19715 | -
MNXR30526_i: 2-Hydroxy-5-methyl-cis,cis-muconate 2-Oxo-5-methyl-cis-muconate isomerase | 2-Hydroxy-5-methyl-cis,cis-muconate ⇌ 5-methyl-2-oxo-3-hexene-1,6-dioate | intracellular | 5.3.2.- | O3K_13190 | -